AGORA2 Staphylococcus aureus subsp aureus IS 3: Exchange/demand reaction
Organism: Staphylococcus aureus subsp aureus IS 3
177 reactions and 112 genes.

- ATP + H2O -> ADP + H+ + phosphate in the cytosol. Demand for ATP, Cytosolic, no gene assigned.
- -> DNA replication in the cytosol. DNA replication, encoded by IS3_RS08400 and IS3_RS17145 and IS3_RS05475 and IS3_RS15915 and IS3_RS15920 and IS3_RS05480 and IS3_RS06245 and IS3_RS17010 and IS3_RS17600 and unknown gene and IS3_RS17140 and IS3_RS16665 and IS3_RS16660 and IS3_RS10385 and IS3_RS08305 and IS3_RS06130 and (IS3_RS18080 or IS3_RS10835 or IS3_RS09130) and IS3_RS06040 and unknown gene and IS3_RS15900 and IS3_RS06745 and IS3_RS17480 and IS3_RS15895.
- -> Protein biosynthesis in the cytosol. Protein biosynthesis, encoded by IS3_RS10185 and IS3_RS06005 and IS3_RS15660 and IS3_RS13385 and (IS3_RS06560 or IS3_RS06565) and IS3_RS08280 and IS3_RS08545 and IS3_RS08190 and IS3_RS17545 and (IS3_RS17425 or IS3_RS05580 or IS3_RS19045) and IS3_RS08275 and IS3_RS17595 and IS3_RS15650 and IS3_RS14340 and IS3_RS06710 and IS3_RS08710 and IS3_RS17765 and IS3_RS08490 and IS3_RS16325 and IS3_RS13295 and IS3_RS15685 and IS3_RS15635 and IS3_RS16680 and IS3_RS16685 and IS3_RS06225 and IS3_RS13300 and IS3_RS10840 and IS3_RS15610 and IS3_RS13325 and IS3_RS06110 and IS3_RS17825 and IS3_RS10190 and IS3_RS13375 and IS3_RS04950 and IS3_RS15625 and unknown gene and IS3_RS13335 and IS3_RS15680 and IS3_RS15595 and IS3_RS15570 and IS3_RS15560 and IS3_RS17910 and IS3_RS17830 and IS3_RS15850 and IS3_RS15605 and IS3_RS15690 and IS3_RS13330 and IS3_RS06185 and IS3_RS15620 and IS3_RS15725 and IS3_RS16690 and IS3_RS15925 and IS3_RS15590 and IS3_RS15700 and IS3_RS15565 and IS3_RS15655 and unknown genes and IS3_RS15880 and IS3_RS15640 and IS3_RS05915 and IS3_RS06340 and IS3_RS15580 and IS3_RS15730 and IS3_RS13660 and IS3_RS06095 and IS3_RS09250 and IS3_RS15585 and IS3_RS06605 and IS3_RS15615 and IS3_RS15575 and IS3_RS10830 and (IS3_RS05575 or IS3_RS15630) and IS3_RS08295 and IS3_RS15645 and IS3_RS15600 and IS3_RS17900.
- -> RNA transcription in the cytosol. RNA transcription, encoded by IS3_RS15825 and unknown gene and IS3_RS06135 and IS3_RS16935 and IS3_RS06100 and IS3_RS13315 and IS3_RS15930 and IS3_RS13310 and IS3_RS15820 and IS3_RS15695 and IS3_RS05950 and unknown gene and IS3_RS17475.
Boundary reactions, cytosol, leaves the system: 4-Hydroxy-benzyl alcohol; 5-deoxyribose; 5-Methylthio-D-ribose; S-Adenosyl-4-methylthio-2-oxobutanoate; Hydroquinone; Sodium; Biotin; 5-Deoxyadenosine; teichuronic acid (GlcA + GalNac, 45 repeating unit).
Boundary reactions, cytosol, both ways: 4,5-dihydroxy-2,3-pentanedione; Produced biomass; Peptidoglycan polymer (n-1 subunits); Sulfur.
Boundary reactions, extracellular space, both ways: 2-Oxobutanoate; 5-Aminosalicylic Acid (Mesalamine); Acetate; N-Acetyl-5-Aminosalicylic Acid; Acetaldehyde; N-acetyl-D-glucosamine; N-Acetylisoniazid; N-acetylneuraminate; (R)-Acetoin; Adenine; Adenosine; Adenosylcobalamin; 2-Oxoglutarate; D-alanine; L-alanine; L-alanyl-L-aspartate; L-alanyl-L-glutamine; L-alanyl-L-glutamate; L-alanylglycine; L-alanyl-L-histidine; L-alanyl-L-leucine; L-alanyl-L-threonine; L-arabinose; Arbutin; L-arginine; Arsenobetaine; arsenite; arsenate; L-aspartate; Biotin; benzoate; Benzamide; calcium(2+); Cob(I)alamin; Cadmium; L-cysteinylglycine; Choline; Choline sulfate; Citrate; Chloride; Carbon dioxide; Co2+; L-Carnitine; crotonobetaine; Cu2+; L-cysteine; Cytidine; 2-deoxyadenosine; Deoxycytidine; Gemcitabine; 2,2-Difluorodeoxyuridine; Deoxyguanosine; Diacetyl; Deoxyinosine; 2-deoxy-D-ribose; Deoxyuridine; Ethanol; formaldehyde; Fe2+; Fe3+; Ferrichrome; Folate; Formate; D-Fructose; L-Fucose 1-phosphate; D-Glucose 6-phosphate; D-Galactose; galactitol; D-Glucosamine; gamma-butyrobetaine; D-glucose; D-gluconate; L-glutamine; L-glutamate; Glycine; Glycyl-L-asparagine; Glycyl-L-aspartate; glycine betaine; Glycerol; Glycerol 3-phosphate; Gly-Cys; Glycyl-L-glutamine; Glycyl-L-glutamate; Glycylleucine; Glycyl-L-methionine; Glycylphenylalanine; Glycylproline; Glycyl-L-tyrosine; proton; Water; Hydrogen sulfide; Hg2+; L-histidine; L-isoleucine; Inosine; Isoniazid; potassium; D-lactate; L-lactate; Lactose; L-leucine; L-lysine; L-malate; Maltose; Maltohexaose; maltotriose; D-Mannose; D-Mannose 6-phosphate; methanol; D-Methionine; L-methionine; L-methionyl-L-alanine; L-methionine-R-sulfoxide; L-Methionine Sulfoxide; magnesium; Mn2+; D-Mannitol; Menaquinone 7; Menaquinone 8; Sodium; Nicotinate; Nicotinamide; Ammonium; nickel; Nitrite; Nitrate; O2; Ornithine; Lead; Protoheme; hydrogenphosphate; Pimelate; (R)-Pantothenate; Diphosphate; L-proline; Putrescine; R406; R788 (Fostamatinib); D-ribose; Riboflavin; Salicin; D-glucitol; D-serine; L-serine; Siroheme; sulfate; Spermidine; Succinate; Sucrose; Thiamin.
Boundary reactions, extracellular space, both ways: Thymidine; trimethylamine; Trimethylamine N-oxide; Trehalose; uracil; Urea; Uridine; L-valine; Xanthine; Zinc.